One subsystem of SRR9274784.asm1 (Gibbons-Lab/2021_microbiome_course_data), a genome-scale metabolic model of an organism or community that the file does not name: 48 reactions and 24 genes.
The model file names no subsystems; reactions are grouped by the subsystem or pathway that their identifiers have in BiGG, VMH, KEGG or MetaCyc, so a group may be only a fragment of its pathway.

reaction | equation | compartment | EC | gene rule | PMID
D-alanine-D-alanine ligase (reversible) | 2 D-Alanine + ATP ⇌ ADP + D-Alanyl-D-alanine + H+ + Phosphate | cytosol | 6.3.2.4 | k141_303_96 | -
UDP-N-acetylmuramoyl-L-alanyl-D-glutamyl-meso-2,6-diaminopimeloyl-D-alanyl-D-alanine synthetase | D-Alanyl-D-alanine + ATP + UDP-N-acetylmuramoyl-L-alanyl-D-gamma-glutamyl-meso-2,6-diaminopimelate → ADP + H+ + Phosphate + UDP-N-acetylmuramoyl-L-alanyl-D-glutamyl-meso-2,6-diaminopimeloyl-D-alanyl-D-alanine | cytosol | 6.3.2.10 | k141_107_29 | -
Phospho-N-acetylmuramoyl-pentapeptide-transferase (meso-2,6-diaminopimelate) | Undecaprenyl phosphate + UDP-N-acetylmuramoyl-L-alanyl-D-glutamyl-meso-2,6-diaminopimeloyl-D-alanyl-D-alanine → Undecaprenyl-diphospho-N-acetylmuramoyl-L-alanyl-D-glutamyl-meso-2,6-diaminopimeloyl-D-alanyl-D-alanine + UMP | cytosol | 2.7.8.13 | k141_107_30 | -
UDP-N-acetylglucosamine-N-acetylmuramyl-(pentapeptide)pyrophosphoryl-undecaprenol N-acetylglucosamine transferase | UDP-N-acetyl-D-glucosamine + Undecaprenyl-diphospho-N-acetylmuramoyl-L-alanyl-D-glutamyl-meso-2,6-diaminopimeloyl-D-alanyl-D-alanine → H+ + Undecaprenyl-diphospho-N-acetylmuramoyl-(N-acetylglucosamine)-L-ala-D-glu-meso-2,6-diaminopimeloyl-D-ala-D-ala + UDP | cytosol | 2.4.1.227 | k141_107_33 | -
Fatty-acid-CoA ligase (decanoate transport via vectoral Co-A coupling) | ATP [cytosol] + CoA [cytosol] + Decanoate (n-C10:0) [periplasm] + H+ [periplasm] → AMP [cytosol] + Decanoyl-CoA (n-C10:0CoA) [cytosol] + H+ [cytosol] + Diphosphate [cytosol] | several | - | k141_264_15 or k141_304_11 | -
Fatty-acid-CoA thioesterase (decanoate) | Decanoyl-CoA (n-C10:0CoA) + H2O → CoA + Decanoate (n-C10:0) + H+ | cytosol | 3.1.2.2 | k141_264_82 | -
Fatty-acid-CoA ligase (dodecanoate transport via vectoral Co-A coupling) | ATP [cytosol] + CoA [cytosol] + Dodecanoate (n-C12:0) [periplasm] + H+ [periplasm] → AMP [cytosol] + Dodecanoyl-CoA (n-C12:0CoA) [cytosol] + H+ [cytosol] + Diphosphate [cytosol] | several | - | k141_264_15 or k141_304_11 | -
Fatty-acid-CoA thioesterase (dodecanoate) | Dodecanoyl-CoA (n-C12:0CoA) + H2O → CoA + Dodecanoate (n-C12:0) + H+ | cytosol | 3.1.2.2 | k141_264_82 | -
Acyl-[acyl-carrier-protein] synthetase  (n-C12:0) | Acyl carrier protein + ATP + Dodecanoate (n-C12:0) → AMP + Dodecanoyl-ACP (n-C12:0ACP) + Diphosphate | cytosol | 6.2.1. | k141_163_18 | -
Fatty-acyl-ACP hydrolase | Dodecanoyl-ACP (n-C12:0ACP) + H2O → Acyl carrier protein + Dodecanoate (n-C12:0) + H+ | cytosol | 3.1.2.21 | k141_16_8 | -
Acyl-[acyl-carrier-protein] synthetase  (n-C14:1) | Acyl carrier protein + ATP + Tetradecenoate (n-C14:1) → AMP + Diphosphate + Cis-tetradec-7-enoyl-[acyl-carrier protein] (n-C14:1) | cytosol | 6.2.1.20 | k141_163_18 | -
Fatty-acyl-ACP hydrolase | H2O + Cis-tetradec-7-enoyl-[acyl-carrier protein] (n-C14:1) → Acyl carrier protein + H+ + Tetradecenoate (n-C14:1) | cytosol | 3.1.2.14 | k141_16_8 | -
Acyl-[acyl-carrier-protein] synthetase  (n-C16:1) | Acyl carrier protein + ATP + Hexadecenoate (n-C16:1) → AMP + Cis-hexadec-9-enoyl-[acyl-carrier protein] (n-C16:1) + Diphosphate | cytosol | - | k141_163_18 | -
Fatty-acyl-ACP hydrolase | H2O + Cis-hexadec-9-enoyl-[acyl-carrier protein] (n-C16:1) → Acyl carrier protein + H+ + Hexadecenoate (n-C16:1) | cytosol | 3.1.2.14 | k141_16_8 | -
Acyl-[acyl-carrier-protein] synthetase  (n-C8:0) | Acyl carrier protein + ATP + Octanoate (n-C8:0) → AMP + Octanoyl-ACP (n-C8:0ACP) + Diphosphate | cytosol | 6.2.1. | k141_163_18 | -
Fatty-acyl-ACP hydrolase | H2O + Octanoyl-ACP (n-C8:0ACP) → Acyl carrier protein + H+ + Octanoate (n-C8:0) | cytosol | 3.1.2.21 | - | -
Fatty-acid-CoA ligase (tetradecanoate transport via vectoral Co-A coupling) | ATP [cytosol] + CoA [cytosol] + H+ [periplasm] + Tetradecanoate (n-C14:0) [periplasm] → AMP [cytosol] + H+ [cytosol] + Diphosphate [cytosol] + Tetradecanoyl-CoA (n-C14:0CoA) [cytosol] | several | - | k141_264_15 or k141_304_11 | -
Fatty-acid-CoA thioesterase (tetradecanoate) | H2O + Tetradecanoyl-CoA (n-C14:0CoA) → CoA + H+ + Tetradecanoate (n-C14:0) | cytosol | 3.1.2.2 | k141_264_82 | -
Fatty-acid-CoA ligase (tetradecenoate transport via vectoral Co-A coupling) | ATP [cytosol] + CoA [cytosol] + H+ [periplasm] + Tetradecenoate (n-C14:1) [periplasm] → AMP [cytosol] + H+ [cytosol] + Diphosphate [cytosol] + Tetradecenoyl-CoA (n-C14:1CoA) [cytosol] | several | - | k141_264_15 or k141_304_11 | -
Fatty-acid-CoA thioesterase (tetradecenoate) | H2O + Tetradecenoyl-CoA (n-C14:1CoA) → CoA + H+ + Tetradecenoate (n-C14:1) | cytosol | - | k141_264_82 | -
Fatty-acid-CoA ligase (hexadecanoate transport via vectoral Co-A coupling) | ATP [cytosol] + CoA [cytosol] + H+ [periplasm] + Hexadecanoate (n-C16:0) [periplasm] → AMP [cytosol] + H+ [cytosol] + Palmitoyl-CoA (n-C16:0CoA) [cytosol] + Diphosphate [cytosol] | several | - | k141_264_15 or k141_304_11 | -
Fatty-acid-CoA thioesterase (hexadecanoate) | H2O + Palmitoyl-CoA (n-C16:0CoA) → CoA + H+ + Hexadecanoate (n-C16:0) | cytosol | 3.1.2.2, 3.1.2.22 | k141_264_82 | -
Fatty-acid-CoA ligase (hexadecenoate transport via vectoral Co-A coupling) | ATP [cytosol] + CoA [cytosol] + H+ [periplasm] + Hexadecenoate (n-C16:1) [periplasm] → AMP [cytosol] + H+ [cytosol] + Hexadecenoyl-CoA (n-C16:1CoA) [cytosol] + Diphosphate [cytosol] | several | - | k141_264_15 or k141_304_11 | -
Fatty-acid-CoA thioesterase (hexadecenoate) | H2O + Hexadecenoyl-CoA (n-C16:1CoA) → CoA + H+ + Hexadecenoate (n-C16:1) | cytosol | - | k141_264_82 | -
Fatty-acid-CoA ligase (octadecanoate transport via vectoral Co-A coupling) | ATP [cytosol] + CoA [cytosol] + H+ [periplasm] + Octadecanoate (n-C18:0) [periplasm] → AMP [cytosol] + H+ [cytosol] + Diphosphate [cytosol] + Stearoyl-CoA (n-C18:0CoA) [cytosol] | several | - | k141_264_15 or k141_304_11 | -
Fatty-acid-CoA thioesterase (octadecanoate) | H2O + Stearoyl-CoA (n-C18:0CoA) → CoA + H+ + Octadecanoate (n-C18:0) | cytosol | 3.1.2.2 | k141_264_82 | -
Fatty-acid-CoA ligase (octadecenoate transport via vectoral Co-A coupling) | ATP [cytosol] + CoA [cytosol] + H+ [periplasm] + Octadecenoate (n-C18:1) [periplasm] → AMP [cytosol] + H+ [cytosol] + Octadecenoyl-CoA (n-C18:1CoA) [cytosol] + Diphosphate [cytosol] | several | - | k141_264_15 or k141_304_11 | -
Fatty-acid-CoA thioesterase (octadecenoate) | H2O + Octadecenoyl-CoA (n-C18:1CoA) → CoA + H+ + Octadecenoate (n-C18:1) | cytosol | - | k141_264_82 | -
Fatty-acid-CoA ligase (hexanoate transport via vectoral Co-A coupling) | ATP [cytosol] + CoA [cytosol] + H+ [periplasm] + Hexanoate (n-C6:0) [periplasm] → AMP [cytosol] + H+ [cytosol] + Hexanoyl-CoA (n-C6:0CoA) [cytosol] + Diphosphate [cytosol] | several | - | k141_264_15 or k141_304_11 | -
Fatty-acid-CoA thioesterase (hexanoate) | H2O + Hexanoyl-CoA (n-C6:0CoA) → CoA + H+ + Hexanoate (n-C6:0) | cytosol | - | k141_264_82 | -
Fatty-acid-CoA ligase (octanoate transport via vectoral Co-A coupling) | ATP [cytosol] + CoA [cytosol] + H+ [periplasm] + Octanoate (n-C8:0) [periplasm] → AMP [cytosol] + H+ [cytosol] + Octanoyl-CoA (n-C8:0CoA) [cytosol] + Diphosphate [cytosol] | several | - | k141_264_15 or k141_304_11 | -
Fatty-acid-CoA thioesterase (octanoate) | H2O + Octanoyl-CoA (n-C8:0CoA) → CoA + H+ + Octanoate (n-C8:0) | cytosol | - | k141_264_82 | -
Glucosamine-1-phosphate N-acetyltransferase | Acetyl-CoA + D-Glucosamine 1-phosphate → N-Acetyl-D-glucosamine 1-phosphate + CoA + H+ | cytosol | 2.3.1.157, 2.3.1.4 | k141_664_10 | -
UDP-N-acetylglucosamine diphosphorylase | N-Acetyl-D-glucosamine 1-phosphate + H+ + UTP → Diphosphate + UDP-N-acetyl-D-glucosamine | cytosol | 2.7.7.23 | k141_664_10 | -
UDP-N-acetylglucosamine 1-carboxyvinyltransferase | Phosphoenolpyruvate + UDP-N-acetyl-D-glucosamine → Phosphate + UDP-N-acetyl-3-O-(1-carboxyvinyl)-D-glucosamine | cytosol | 2.5.1.7 | k141_174_26 | -
UDP-N-acetylenolpyruvoylglucosamine reductase | H+ + NADPH + UDP-N-acetyl-3-O-(1-carboxyvinyl)-D-glucosamine → NADP+ + UDP-N-acetylmuramate | cytosol | 1.3.1.98 | k141_457_66 | -
UDP-N-acetylmuramoyl-L-alanine synthetase | L-Alanine + ATP + UDP-N-acetylmuramate → ADP + H+ + Phosphate + UDP-N-acetylmuramoyl-L-alanine | cytosol | 6.3.2.8 | k141_107_34 | -
UDP-N-acetylmuramoyl-L-alanyl-D-glutamate synthetase | ATP + D-Glutamate + UDP-N-acetylmuramoyl-L-alanine → ADP + H+ + Phosphate + UDP-N-acetylmuramoyl-L-alanyl-D-glutamate | cytosol | 6.3.2.9 | k141_107_31 | -
UDP-N-acetylmuramoyl-L-alanyl-D-glutamyl-meso-2,6-diaminopimelate synthetase | Meso-2,6-Diaminoheptanedioate + ATP + UDP-N-acetylmuramoyl-L-alanyl-D-glutamate → ADP + H+ + Phosphate + UDP-N-acetylmuramoyl-L-alanyl-D-gamma-glutamyl-meso-2,6-diaminopimelate | cytosol | 6.3.2.13 | k141_107_29 or k141_107_31 or k141_358_93 | -
UTP-glucose-1-phosphate uridylyltransferase (irreversible) | D-Glucose 1-phosphate + H+ + UTP → Diphosphate + UDPglucose | cytosol | 2.7.7.64, 2.7.7.9 | k141_174_57 or k141_853_220 | -
Glutamine-fructose-6-phosphate transaminase | D-Fructose 6-phosphate + L-Glutamine → D-Glucosamine 6-phosphate + L-Glutamate | cytosol | 2.6.1.16 | k141_245_1 or k141_736_2 | -
Phosphoglucosamine mutase | D-Glucosamine 1-phosphate ⇌ D-Glucosamine 6-phosphate | cytosol | 5.4.2.10 | k141_736_14 | -
Glutamate racemase | D-Glutamate ⇌ L-Glutamate | cytosol | 5.1.1.3 | k141_164_42 | -
Mannose-1-phosphate guanylyltransferase (GDP) | GDP + H+ + D-Mannose 1-phosphate → GDP-D-mannose + Phosphate | cytosol | 2.7.7.22 | k141_304_19 | -
GDP-mannose mannosyl hydrolase | GDP-D-mannose + H2O → GDP + H+ + D-Mannose | cytosol | - | - | -
Myo-inositol 1-phosphatase | H2O + 1D-myo-Inositol 1-phosphate → Myo-Inositol + Phosphate | cytosol | 3.1.3.25 | k141_458_53 | -
Undecaprenyl-diphosphatase | H2O + Undecaprenyl diphosphate → H+ + Phosphate + Undecaprenyl phosphate | cytosol | - | k141_853_238 | -
Undecaprenyl-diphosphatase (periplasm) | H2O + Undecaprenyl diphosphate → H+ + Phosphate + Undecaprenyl phosphate | extracellular space | - | k141_853_238 | -

Subsystem: Cell Envelope Biosynthesis